One subsystem of Path2Models BMID000000141689, a genome-scale metabolic model of Campylobacter jejuni subsp. jejuni serotype O:2 (strain NCTC 11168): 1 reaction and 1 gene.
The model assigns no subsystems; reactions are grouped by the KEGG pathway of their KEGG reaction, so a group may be only a fragment of its pathway. Arrows are two-way because the pipeline did not curate directions.

- H(+) + NADH(2-) + 4-Fluorocatechol <=> 4-Fluorocyclohexadiene-cis,cis-1,2-diol + NAD(+) in the intracellular. R08105 (EC 1.3.1.-), encoded by Cj0363c.

Subsystem: Fluorobenzoate degradation